Fructose and mannose metabolism - Escherichia coli O104:H4 2009EL-2071 (EAEC)
KEGG pathway eso00051
Organism: Escherichia coli O104:H4 2009EL-2071 (EAEC) (Prokaryotes > Bacteria > Enterobacteria > Escherichia)
The steps and any description are KEGG's general ones. This genome's genes are matched to them by orthology.
Class: Metabolism > Carbohydrate metabolism

GDP-Man biosynthesis, Fru-6P => GDP-Man (module M01000, complete in this genome)
Step 1: D-Fructose 6-phosphate <=> D-Mannose 6-phosphate. D-Mannose 6-phosphate <=> D-Fructose 6-phosphate (R00772, EC 5.3.1.8). Catalysed by mannose-6-phosphate isomerase: O3O_13465.
Step 2: D-Mannose 6-phosphate <=> D-Mannose 1-phosphate (R01818, EC 5.4.2.8). Catalysed by phosphomannomutase: O3O_16435.
Step 3: D-Mannose 1-phosphate => GDP-mannose. GTP + D-Mannose 1-phosphate <=> Diphosphate + GDP-mannose (R00885, EC 2.7.7.13). Catalysed by mannose-1-phosphate guanylyltransferase: cpsB (O3O_16440).

GDP-L-Fuc biosynthesis, GDP-Man => GDP-L-Fuc (module M01016, complete in this genome)
Step 1: GDP-mannose => GDP-4-dehydro-6-deoxy-D-mannose. GDP-mannose <=> GDP-4-dehydro-6-deoxy-D-mannose + H2O (R00888, EC 4.2.1.47). Catalysed by GDPmannose 4,6-dehydratase: O3O_16460.
Step 2: GDP-4-dehydro-6-deoxy-D-mannose => GDP-L-fucose. GDP-L-fucose + NADP+ <=> GDP-4-dehydro-6-deoxy-D-mannose + NADPH + H+ (R05692, EC 1.1.1.271). Catalysed by GDP-L-fucose synthase: O3O_16455.

Further reactions
  D-Fructose => D-Fructose 6-phosphate. ATP + D-Fructose <=> ADP + D-Fructose 6-phosphate (R00760, EC 2.7.1.4). Catalysed by fructokinase: O3O_18075, O3O_05755.
  D-Fructose 6-phosphate => D-Fructose 1,6-bisphosphate. ATP + D-Fructose 6-phosphate <=> ADP + D-Fructose 1,6-bisphosphate (R00756, EC 2.7.1.11). Catalysed by 6-phosphofructokinase 1: O3O_01055; 6-phosphofructokinase 2: O3O_14265.
  D-Fructose 1,6-bisphosphate => D-Fructose 6-phosphate. D-Fructose 1,6-bisphosphate + H2O <=> D-Fructose 6-phosphate + Orthophosphate (R00762, EC 3.1.3.11). Catalysed by fructose-1,6-bisphosphatase II: glpX (O3O_01100), O3O_20855; fructose-1,6-bisphosphatase I: O3O_02905.
  D-Fructose 1,6-bisphosphate <=> D-Glyceraldehyde 3-phosphate. D-Fructose 1,6-bisphosphate <=> Glycerone phosphate + D-Glyceraldehyde 3-phosphate (R01068, EC 4.1.2.13). Catalysed by fructose-bisphosphate aldolase, class II: O3O_20805; fructose-bisphosphate aldolase, class I: O3O_16660.
  D-Glyceraldehyde 3-phosphate <=> Glycerone phosphate (R01015, EC 5.3.1.1). Catalysed by triosephosphate isomerase (TIM): tpiA (O3O_01070).
  D-Fructose 1-phosphate <=> Glycerone phosphate + D-Glyceraldehyde (R02568, EC 4.1.2.13). Catalysed by fructose-bisphosphate aldolase, class II: O3O_20805; fructose-bisphosphate aldolase, class I: O3O_16660.
  D-Fructose 1-phosphate => D-Fructose 1,6-bisphosphate. ATP + D-Fructose 1-phosphate <=> ADP + D-Fructose 1,6-bisphosphate (R13203, EC 2.7.1.56). Catalysed by 1-phosphofructokinase: fruK (O3O_17030).
  D-Fructose => D-Fructose 1-phosphate. Protein N(pi)-phospho-L-histidine + D-Fructose <=> Protein histidine + D-Fructose 1-phosphate (R03232, EC 2.7.1.202). Catalysed by fructose PTS system EIIBC or EIIC component: O3O_17025.
  D-Mannose => D-Mannose 6-phosphate. Protein N(pi)-phospho-L-histidine + D-Mannose <=> Protein histidine + D-Mannose 6-phosphate (R02630, EC 2.7.1.191). Catalysed by mannose PTS system EIIAB component: O3O_14760; mannose PTS system EIIC component: O3O_14765; mannose PTS system EIID component: O3O_14770.
  2-(alpha-D-Mannosyl)-3-phosphoglycerate => 2-O-(alpha-D-Mannosyl)-D-glycerate. 2-(alpha-D-Mannosyl)-3-phosphoglycerate + H2O <=> 2-O-(alpha-D-Mannosyl)-D-glycerate + Orthophosphate (R05790, EC 3.1.3.70). Catalysed by mannosyl-3-phosphoglycerate phosphatase: O3O_15765.
  L-Rhamnose <=> L-Rhamnulose (R02437, EC 5.3.1.14). Catalysed by L-rhamnose isomerase: O3O_00990.
  L-Rhamnulose => L-Rhamnulose 1-phosphate. ATP + L-Rhamnulose <=> ADP + L-Rhamnulose 1-phosphate (R03014, EC 2.7.1.5). Catalysed by rhamnulokinase: rhaB (O3O_00995).
  L-Rhamnulose 1-phosphate => (S)-Lactaldehyde + Glycerone phosphate. L-Rhamnulose 1-phosphate <=> Glycerone phosphate + (S)-Lactaldehyde (R02263, EC 4.1.2.19). Catalysed by rhamnulose-1-phosphate aldolase: O3O_00985.
  2-Dehydro-3-deoxy-L-rhamnonate => (S)-Lactaldehyde. 2-Dehydro-3-deoxy-L-rhamnonate <=> (S)-Lactaldehyde + Pyruvate (R02261, EC 4.1.2.53). Catalysed by 2-dehydro-3-deoxy-L-rhamnonate aldolase: O3O_17385.
  D-Sorbitol <=> D-Fructose. D-Sorbitol + NAD+ <=> D-Fructose + NADH + H+ (R00875, EC 1.1.1.14). Catalysed by L-iditol 2-dehydrogenase: O3O_14535.
  alpha-D-Glucose <=> D-Fructose (R00878, EC 5.3.1.5). Catalysed by xylose isomerase: O3O_24640.
  D-Sorbitol => Sorbitol 6-phosphate. Protein N(pi)-phospho-L-histidine + D-Sorbitol <=> Protein histidine + Sorbitol 6-phosphate (R05820, EC 2.7.1.198). Catalysed by glucitol/sorbitol PTS system EIIA component: O3O_19590; glucitol/sorbitol PTS system EIIB component: O3O_19585; glucitol/sorbitol PTS system EIIC component: O3O_19580.
  Sorbitol 6-phosphate <=> Sorbose 1-phosphate. Sorbitol 6-phosphate + NADP+ <=> Sorbose 1-phosphate + NADPH + H+ (R03234, EC 1.1.1.-). Catalysed by L-sorbose 1-phosphate reductase: O3O_20860.
  Sorbitol 6-phosphate <=> D-Fructose 6-phosphate. Sorbitol 6-phosphate + NAD+ <=> D-Fructose 6-phosphate + NADH + H+ (R07133, EC 1.1.1.140). Catalysed by sorbitol-6-phosphate 2-dehydrogenase: O3O_19595.
  L-Fucose <=> L-Fuculose (R03163, EC 5.3.1.25, 5.3.1.3). Catalysed by L-fucose/D-arabinose isomerase: fucI (O3O_20165).
  L-Fuculose => L-Fuculose 1-phosphate. ATP + L-Fuculose <=> ADP + L-Fuculose 1-phosphate (R03241, EC 2.7.1.51). Catalysed by L-fuculokinase: O3O_20170.
  L-Fuculose 1-phosphate => (S)-Lactaldehyde + Glycerone phosphate. L-Fuculose 1-phosphate <=> Glycerone phosphate + (S)-Lactaldehyde (R02262, EC 4.1.2.17). Catalysed by L-fuculose-phosphate aldolase: O3O_20155.
  D-Allose 6-phosphate <=> D-Allulose 6-phosphate (R09030, EC 5.3.1.6). Catalysed by ribose 5-phosphate isomerase B: O3O_01935.
  D-Mannitol 1-phosphate <=> D-Fructose 6-phosphate. D-Mannitol 1-phosphate + NAD+ <=> D-Fructose 6-phosphate + NADH + H+ (R00758, EC 1.1.1.17). Catalysed by mannitol-1-phosphate 5-dehydrogenase: O3O_24830.
  D-Mannitol 1-phosphate <=> Mannitol. D-Mannitol 1-phosphate + H2O <=> Mannitol + Orthophosphate (R02167, EC 3.1.3.22). Catalysed by mannitol-1-/sugar-/sorbitol-6-phosphatase: O3O_17600; mannitol-1-/sugar-/sorbitol-6-/2-deoxyglucose-6-phosphatase: O3O_14285.
  Mannitol => D-Mannitol 1-phosphate. Protein N(pi)-phospho-L-histidine + Mannitol <=> Protein histidine + D-Mannitol 1-phosphate (R02704, EC 2.7.1.197). Catalysed by mannitol PTS system EIIA component: cmtB (O3O_20870); mannitol PTS system EIICBA or EIICB component: O3O_20865, O3O_24825.

Modules complete in this genome
  GDP-L-Fuc biosynthesis, GDP-Man => GDP-L-Fuc (M01016)
  GDP-Man biosynthesis, Fru-6P => GDP-Man (M01000)
